Model Exported from COBRA Toolbox (emilpaulitz/PCM): Lightreactions (part 6 of 21)
Organism: an organism or community that the file does not name
796 reactions and 101 genes.

316. ATPase (reversible) (ATPase_h_REV_EXP_68), EC 3.6.3.14
   H2O, water [chloroplast] + Adenosine 5-triphosphate [chloroplast] + 3 H+, proton [chloroplast] + 0.0328775 prot_G01562 [chloroplast] + 0.032 prot_G01563 [chloroplast] + 0.0162728 prot_G01650 [chloroplast] + 0.00481268 prot_G01673 [chloroplast] + 0.0149979 prot_P56759 [chloroplast] + 0.00568091 prot_P56760 [chloroplast] → Adenosine 5-diphosphate [chloroplast] + Orthophosphate [chloroplast] + 4 H+, proton [thylakoidLumen]
   Genes: ATws_4_CG10130 and ATws_4_CG10360 and ATws_4_CG10460 and ATws_4_CG11270 and AtCg00130 and AtCg00140

317. ATPase (ATPase_h_EXP_69), EC 3.6.3.14
   Adenosine 5-diphosphate [chloroplast] + Orthophosphate [chloroplast] + 4 H+, proton [thylakoidLumen] + 0.0328775 prot_G01562 [chloroplast] + 0.00481268 prot_G01593 [chloroplast] + 0.032 prot_G01648 [chloroplast] + 0.0162728 prot_G01650 [chloroplast] + 0.0149979 prot_P56759 [chloroplast] + 0.00568091 prot_P56760 [chloroplast] → H2O, water [chloroplast] + Adenosine 5-triphosphate [chloroplast] + 3 H+, proton [chloroplast]
   Genes: ATws_4_CG10130 and ATws_4_CG10350 and ATws_4_CG10470 and ATws_4_CG11270 and AtCg00130 and AtCg00140

318. ATPase (reversible) (ATPase_h_REV_EXP_69), EC 3.6.3.14
   H2O, water [chloroplast] + Adenosine 5-triphosphate [chloroplast] + 3 H+, proton [chloroplast] + 0.0328775 prot_G01562 [chloroplast] + 0.00481268 prot_G01593 [chloroplast] + 0.032 prot_G01648 [chloroplast] + 0.0162728 prot_G01650 [chloroplast] + 0.0149979 prot_P56759 [chloroplast] + 0.00568091 prot_P56760 [chloroplast] → Adenosine 5-diphosphate [chloroplast] + Orthophosphate [chloroplast] + 4 H+, proton [thylakoidLumen]
   Genes: ATws_4_CG10130 and ATws_4_CG10350 and ATws_4_CG10470 and ATws_4_CG11270 and AtCg00130 and AtCg00140

319. ATPase (ATPase_h_EXP_7), EC 3.6.3.14
   Adenosine 5-diphosphate [chloroplast] + Orthophosphate [chloroplast] + 4 H+, proton [thylakoidLumen] + 0.0328775 prot_G01562 [chloroplast] + 0.0162728 prot_G01647 [chloroplast] + 0.032 prot_G01648 [chloroplast] + 0.00481268 prot_G01673 [chloroplast] + 0.0149979 prot_P56759 [chloroplast] + 0.00568091 prot_P56760 [chloroplast] → H2O, water [chloroplast] + Adenosine 5-triphosphate [chloroplast] + 3 H+, proton [chloroplast]
   Genes: ATws_4_CG10460 and ATws_4_CG10470 and ATws_4_CG11270 and ATws_4_CG11280 and AtCg00130 and AtCg00140

320. ATPase (reversible) (ATPase_h_REV_EXP_7), EC 3.6.3.14
   H2O, water [chloroplast] + Adenosine 5-triphosphate [chloroplast] + 3 H+, proton [chloroplast] + 0.0328775 prot_G01562 [chloroplast] + 0.0162728 prot_G01647 [chloroplast] + 0.032 prot_G01648 [chloroplast] + 0.00481268 prot_G01673 [chloroplast] + 0.0149979 prot_P56759 [chloroplast] + 0.00568091 prot_P56760 [chloroplast] → Adenosine 5-diphosphate [chloroplast] + Orthophosphate [chloroplast] + 4 H+, proton [thylakoidLumen]
   Genes: ATws_4_CG10460 and ATws_4_CG10470 and ATws_4_CG11270 and ATws_4_CG11280 and AtCg00130 and AtCg00140

321. ATPase (ATPase_h_EXP_70), EC 3.6.3.14
   Adenosine 5-diphosphate [chloroplast] + Orthophosphate [chloroplast] + 4 H+, proton [thylakoidLumen] + 0.0328775 prot_G01552 [chloroplast] + 0.032 prot_G01563 [chloroplast] + 0.0162728 prot_G01647 [chloroplast] + 0.00481268 prot_G01673 [chloroplast] + 0.0149979 prot_P56759 [chloroplast] + 0.00568091 prot_P56760 [chloroplast] → H2O, water [chloroplast] + Adenosine 5-triphosphate [chloroplast] + 3 H+, proton [chloroplast]
   Genes: ATws_4_CG10120 and ATws_4_CG10360 and ATws_4_CG10460 and ATws_4_CG11280 and AtCg00130 and AtCg00140

322. ATPase (reversible) (ATPase_h_REV_EXP_70), EC 3.6.3.14
   H2O, water [chloroplast] + Adenosine 5-triphosphate [chloroplast] + 3 H+, proton [chloroplast] + 0.0328775 prot_G01552 [chloroplast] + 0.032 prot_G01563 [chloroplast] + 0.0162728 prot_G01647 [chloroplast] + 0.00481268 prot_G01673 [chloroplast] + 0.0149979 prot_P56759 [chloroplast] + 0.00568091 prot_P56760 [chloroplast] → Adenosine 5-diphosphate [chloroplast] + Orthophosphate [chloroplast] + 4 H+, proton [thylakoidLumen]
   Genes: ATws_4_CG10120 and ATws_4_CG10360 and ATws_4_CG10460 and ATws_4_CG11280 and AtCg00130 and AtCg00140

323. ATPase (ATPase_h_EXP_71), EC 3.6.3.14
   Adenosine 5-diphosphate [chloroplast] + Orthophosphate [chloroplast] + 4 H+, proton [thylakoidLumen] + 0.0328775 prot_G01552 [chloroplast] + 0.00481268 prot_G01593 [chloroplast] + 0.0162728 prot_G01647 [chloroplast] + 0.032 prot_G01648 [chloroplast] + 0.0149979 prot_P56759 [chloroplast] + 0.00568091 prot_P56760 [chloroplast] → H2O, water [chloroplast] + Adenosine 5-triphosphate [chloroplast] + 3 H+, proton [chloroplast]
   Genes: ATws_4_CG10120 and ATws_4_CG10350 and ATws_4_CG10470 and ATws_4_CG11280 and AtCg00130 and AtCg00140

324. ATPase (reversible) (ATPase_h_REV_EXP_71), EC 3.6.3.14
   H2O, water [chloroplast] + Adenosine 5-triphosphate [chloroplast] + 3 H+, proton [chloroplast] + 0.0328775 prot_G01552 [chloroplast] + 0.00481268 prot_G01593 [chloroplast] + 0.0162728 prot_G01647 [chloroplast] + 0.032 prot_G01648 [chloroplast] + 0.0149979 prot_P56759 [chloroplast] + 0.00568091 prot_P56760 [chloroplast] → Adenosine 5-diphosphate [chloroplast] + Orthophosphate [chloroplast] + 4 H+, proton [thylakoidLumen]
   Genes: ATws_4_CG10120 and ATws_4_CG10350 and ATws_4_CG10470 and ATws_4_CG11280 and AtCg00130 and AtCg00140

325. ATPase (ATPase_h_EXP_72), EC 3.6.3.14
   Adenosine 5-diphosphate [chloroplast] + Orthophosphate [chloroplast] + 4 H+, proton [thylakoidLumen] + 0.0328775 prot_G01562 [chloroplast] + 0.0162728 prot_G01569 [chloroplast] + 0.00481268 prot_G01593 [chloroplast] + 0.0303305 prot_G01629 [chloroplast] + 0.0149979 prot_P56759 [chloroplast] + 0.00568091 prot_P56760 [chloroplast] → H2O, water [chloroplast] + Adenosine 5-triphosphate [chloroplast] + 3 H+, proton [chloroplast]
   Genes: ATws_4_CG10050 and ATws_4_CG10350 and ATws_4_CG10540 and ATws_4_CG11270 and AtCg00130 and AtCg00140

326. ATPase (reversible) (ATPase_h_REV_EXP_72), EC 3.6.3.14
   H2O, water [chloroplast] + Adenosine 5-triphosphate [chloroplast] + 3 H+, proton [chloroplast] + 0.0328775 prot_G01562 [chloroplast] + 0.0162728 prot_G01569 [chloroplast] + 0.00481268 prot_G01593 [chloroplast] + 0.0303305 prot_G01629 [chloroplast] + 0.0149979 prot_P56759 [chloroplast] + 0.00568091 prot_P56760 [chloroplast] → Adenosine 5-diphosphate [chloroplast] + Orthophosphate [chloroplast] + 4 H+, proton [thylakoidLumen]
   Genes: ATws_4_CG10050 and ATws_4_CG10350 and ATws_4_CG10540 and ATws_4_CG11270 and AtCg00130 and AtCg00140

327. ATPase (ATPase_h_EXP_73), EC 3.6.3.14
   Adenosine 5-diphosphate [chloroplast] + Orthophosphate [chloroplast] + 4 H+, proton [thylakoidLumen] + 0.0328775 prot_G01589 [chloroplast] + 0.00481268 prot_G01593 [chloroplast] + 0.0303305 prot_G01629 [chloroplast] + 0.0162728 prot_G01647 [chloroplast] + 0.0149979 prot_P56759 [chloroplast] + 0.00568091 prot_P56760 [chloroplast] → H2O, water [chloroplast] + Adenosine 5-triphosphate [chloroplast] + 3 H+, proton [chloroplast]
   Genes: ATws_4_CG10040 and ATws_4_CG10350 and ATws_4_CG10540 and ATws_4_CG11280 and AtCg00130 and AtCg00140

328. ATPase (reversible) (ATPase_h_REV_EXP_73), EC 3.6.3.14
   H2O, water [chloroplast] + Adenosine 5-triphosphate [chloroplast] + 3 H+, proton [chloroplast] + 0.0328775 prot_G01589 [chloroplast] + 0.00481268 prot_G01593 [chloroplast] + 0.0303305 prot_G01629 [chloroplast] + 0.0162728 prot_G01647 [chloroplast] + 0.0149979 prot_P56759 [chloroplast] + 0.00568091 prot_P56760 [chloroplast] → Adenosine 5-diphosphate [chloroplast] + Orthophosphate [chloroplast] + 4 H+, proton [thylakoidLumen]
   Genes: ATws_4_CG10040 and ATws_4_CG10350 and ATws_4_CG10540 and ATws_4_CG11280 and AtCg00130 and AtCg00140

329. ATPase (ATPase_h_EXP_74), EC 3.6.3.14
   Adenosine 5-diphosphate [chloroplast] + Orthophosphate [chloroplast] + 4 H+, proton [thylakoidLumen] + 0.0328775 prot_G01562 [chloroplast] + 0.032 prot_G01563 [chloroplast] + 0.0162728 prot_G01583 [chloroplast] + 0.00481268 prot_G01593 [chloroplast] + 0.0149979 prot_P56759 [chloroplast] + 0.00568091 prot_P56760 [chloroplast] → H2O, water [chloroplast] + Adenosine 5-triphosphate [chloroplast] + 3 H+, proton [chloroplast]
   Genes: ATws_4_CG10200 and ATws_4_CG10350 and ATws_4_CG10360 and ATws_4_CG11270 and AtCg00130 and AtCg00140

330. ATPase (reversible) (ATPase_h_REV_EXP_74), EC 3.6.3.14
   H2O, water [chloroplast] + Adenosine 5-triphosphate [chloroplast] + 3 H+, proton [chloroplast] + 0.0328775 prot_G01562 [chloroplast] + 0.032 prot_G01563 [chloroplast] + 0.0162728 prot_G01583 [chloroplast] + 0.00481268 prot_G01593 [chloroplast] + 0.0149979 prot_P56759 [chloroplast] + 0.00568091 prot_P56760 [chloroplast] → Adenosine 5-diphosphate [chloroplast] + Orthophosphate [chloroplast] + 4 H+, proton [thylakoidLumen]
   Genes: ATws_4_CG10200 and ATws_4_CG10350 and ATws_4_CG10360 and ATws_4_CG11270 and AtCg00130 and AtCg00140

331. ATPase (ATPase_h_EXP_75), EC 3.6.3.14
   Adenosine 5-diphosphate [chloroplast] + Orthophosphate [chloroplast] + 4 H+, proton [thylakoidLumen] + 0.0328775 prot_G01550 [chloroplast] + 0.032 prot_G01563 [chloroplast] + 0.00481268 prot_G01593 [chloroplast] + 0.0162728 prot_G01647 [chloroplast] + 0.0149979 prot_P56759 [chloroplast] + 0.00568091 prot_P56760 [chloroplast] → H2O, water [chloroplast] + Adenosine 5-triphosphate [chloroplast] + 3 H+, proton [chloroplast]
   Genes: ATws_4_CG10190 and ATws_4_CG10350 and ATws_4_CG10360 and ATws_4_CG11280 and AtCg00130 and AtCg00140

332. ATPase (reversible) (ATPase_h_REV_EXP_75), EC 3.6.3.14
   H2O, water [chloroplast] + Adenosine 5-triphosphate [chloroplast] + 3 H+, proton [chloroplast] + 0.0328775 prot_G01550 [chloroplast] + 0.032 prot_G01563 [chloroplast] + 0.00481268 prot_G01593 [chloroplast] + 0.0162728 prot_G01647 [chloroplast] + 0.0149979 prot_P56759 [chloroplast] + 0.00568091 prot_P56760 [chloroplast] → Adenosine 5-diphosphate [chloroplast] + Orthophosphate [chloroplast] + 4 H+, proton [thylakoidLumen]
   Genes: ATws_4_CG10190 and ATws_4_CG10350 and ATws_4_CG10360 and ATws_4_CG11280 and AtCg00130 and AtCg00140

333. ATPase (ATPase_h_EXP_76), EC 3.6.3.14
   Adenosine 5-diphosphate [chloroplast] + Orthophosphate [chloroplast] + 4 H+, proton [thylakoidLumen] + 0.0328775 prot_G01562 [chloroplast] + 0.032 prot_G01563 [chloroplast] + 0.0162728 prot_G01569 [chloroplast] + 0.00481268 prot_G01673 [chloroplast] + 0.0149979 prot_P56759 [chloroplast] + 0.00568091 prot_P56760 [chloroplast] → H2O, water [chloroplast] + Adenosine 5-triphosphate [chloroplast] + 3 H+, proton [chloroplast]
   Genes: ATws_4_CG10050 and ATws_4_CG10360 and ATws_4_CG10460 and ATws_4_CG11270 and AtCg00130 and AtCg00140

334. ATPase (reversible) (ATPase_h_REV_EXP_76), EC 3.6.3.14
   H2O, water [chloroplast] + Adenosine 5-triphosphate [chloroplast] + 3 H+, proton [chloroplast] + 0.0328775 prot_G01562 [chloroplast] + 0.032 prot_G01563 [chloroplast] + 0.0162728 prot_G01569 [chloroplast] + 0.00481268 prot_G01673 [chloroplast] + 0.0149979 prot_P56759 [chloroplast] + 0.00568091 prot_P56760 [chloroplast] → Adenosine 5-diphosphate [chloroplast] + Orthophosphate [chloroplast] + 4 H+, proton [thylakoidLumen]
   Genes: ATws_4_CG10050 and ATws_4_CG10360 and ATws_4_CG10460 and ATws_4_CG11270 and AtCg00130 and AtCg00140

335. ATPase (ATPase_h_EXP_77), EC 3.6.3.14
   Adenosine 5-diphosphate [chloroplast] + Orthophosphate [chloroplast] + 4 H+, proton [thylakoidLumen] + 0.0328775 prot_G01562 [chloroplast] + 0.0162728 prot_G01569 [chloroplast] + 0.00481268 prot_G01593 [chloroplast] + 0.032 prot_G01648 [chloroplast] + 0.0149979 prot_P56759 [chloroplast] + 0.00568091 prot_P56760 [chloroplast] → H2O, water [chloroplast] + Adenosine 5-triphosphate [chloroplast] + 3 H+, proton [chloroplast]
   Genes: ATws_4_CG10050 and ATws_4_CG10350 and ATws_4_CG10470 and ATws_4_CG11270 and AtCg00130 and AtCg00140

336. ATPase (reversible) (ATPase_h_REV_EXP_77), EC 3.6.3.14
   H2O, water [chloroplast] + Adenosine 5-triphosphate [chloroplast] + 3 H+, proton [chloroplast] + 0.0328775 prot_G01562 [chloroplast] + 0.0162728 prot_G01569 [chloroplast] + 0.00481268 prot_G01593 [chloroplast] + 0.032 prot_G01648 [chloroplast] + 0.0149979 prot_P56759 [chloroplast] + 0.00568091 prot_P56760 [chloroplast] → Adenosine 5-diphosphate [chloroplast] + Orthophosphate [chloroplast] + 4 H+, proton [thylakoidLumen]
   Genes: ATws_4_CG10050 and ATws_4_CG10350 and ATws_4_CG10470 and ATws_4_CG11270 and AtCg00130 and AtCg00140

337. ATPase (ATPase_h_EXP_78), EC 3.6.3.14
   Adenosine 5-diphosphate [chloroplast] + Orthophosphate [chloroplast] + 4 H+, proton [thylakoidLumen] + 0.032 prot_G01563 [chloroplast] + 0.0328775 prot_G01589 [chloroplast] + 0.0162728 prot_G01647 [chloroplast] + 0.00481268 prot_G01673 [chloroplast] + 0.0149979 prot_P56759 [chloroplast] + 0.00568091 prot_P56760 [chloroplast] → H2O, water [chloroplast] + Adenosine 5-triphosphate [chloroplast] + 3 H+, proton [chloroplast]
   Genes: ATws_4_CG10040 and ATws_4_CG10360 and ATws_4_CG10460 and ATws_4_CG11280 and AtCg00130 and AtCg00140

338. ATPase (reversible) (ATPase_h_REV_EXP_78), EC 3.6.3.14
   H2O, water [chloroplast] + Adenosine 5-triphosphate [chloroplast] + 3 H+, proton [chloroplast] + 0.032 prot_G01563 [chloroplast] + 0.0328775 prot_G01589 [chloroplast] + 0.0162728 prot_G01647 [chloroplast] + 0.00481268 prot_G01673 [chloroplast] + 0.0149979 prot_P56759 [chloroplast] + 0.00568091 prot_P56760 [chloroplast] → Adenosine 5-diphosphate [chloroplast] + Orthophosphate [chloroplast] + 4 H+, proton [thylakoidLumen]
   Genes: ATws_4_CG10040 and ATws_4_CG10360 and ATws_4_CG10460 and ATws_4_CG11280 and AtCg00130 and AtCg00140

339. ATPase (ATPase_h_EXP_79), EC 3.6.3.14
   Adenosine 5-diphosphate [chloroplast] + Orthophosphate [chloroplast] + 4 H+, proton [thylakoidLumen] + 0.0328775 prot_G01589 [chloroplast] + 0.00481268 prot_G01593 [chloroplast] + 0.0162728 prot_G01647 [chloroplast] + 0.032 prot_G01648 [chloroplast] + 0.0149979 prot_P56759 [chloroplast] + 0.00568091 prot_P56760 [chloroplast] → H2O, water [chloroplast] + Adenosine 5-triphosphate [chloroplast] + 3 H+, proton [chloroplast]
   Genes: ATws_4_CG10040 and ATws_4_CG10350 and ATws_4_CG10470 and ATws_4_CG11280 and AtCg00130 and AtCg00140

340. ATPase (reversible) (ATPase_h_REV_EXP_79), EC 3.6.3.14
   H2O, water [chloroplast] + Adenosine 5-triphosphate [chloroplast] + 3 H+, proton [chloroplast] + 0.0328775 prot_G01589 [chloroplast] + 0.00481268 prot_G01593 [chloroplast] + 0.0162728 prot_G01647 [chloroplast] + 0.032 prot_G01648 [chloroplast] + 0.0149979 prot_P56759 [chloroplast] + 0.00568091 prot_P56760 [chloroplast] → Adenosine 5-diphosphate [chloroplast] + Orthophosphate [chloroplast] + 4 H+, proton [thylakoidLumen]
   Genes: ATws_4_CG10040 and ATws_4_CG10350 and ATws_4_CG10470 and ATws_4_CG11280 and AtCg00130 and AtCg00140

341. ATPase (ATPase_h_EXP_8), EC 3.6.3.14
   Adenosine 5-diphosphate [chloroplast] + Orthophosphate [chloroplast] + 4 H+, proton [thylakoidLumen] + 0.0328775 prot_G01562 [chloroplast] + 0.00481268 prot_G01593 [chloroplast] + 0.0303305 prot_G01629 [chloroplast] + 0.0162728 prot_G01647 [chloroplast] + 0.0149979 prot_P56759 [chloroplast] + 0.00568091 prot_P56760 [chloroplast] → H2O, water [chloroplast] + Adenosine 5-triphosphate [chloroplast] + 3 H+, proton [chloroplast]
   Genes: ATws_4_CG10350 and ATws_4_CG10540 and ATws_4_CG11270 and ATws_4_CG11280 and AtCg00130 and AtCg00140

342. ATPase (reversible) (ATPase_h_REV_EXP_8), EC 3.6.3.14
   H2O, water [chloroplast] + Adenosine 5-triphosphate [chloroplast] + 3 H+, proton [chloroplast] + 0.0328775 prot_G01562 [chloroplast] + 0.00481268 prot_G01593 [chloroplast] + 0.0303305 prot_G01629 [chloroplast] + 0.0162728 prot_G01647 [chloroplast] + 0.0149979 prot_P56759 [chloroplast] + 0.00568091 prot_P56760 [chloroplast] → Adenosine 5-diphosphate [chloroplast] + Orthophosphate [chloroplast] + 4 H+, proton [thylakoidLumen]
   Genes: ATws_4_CG10350 and ATws_4_CG10540 and ATws_4_CG11270 and ATws_4_CG11280 and AtCg00130 and AtCg00140

343. ATPase (ATPase_h_EXP_80), EC 3.6.3.14
   Adenosine 5-diphosphate [chloroplast] + Orthophosphate [chloroplast] + 4 H+, proton [thylakoidLumen] + 0.0328775 prot_G01562 [chloroplast] + 0.032 prot_G01563 [chloroplast] + 0.00481268 prot_G01593 [chloroplast] + 0.0162728 prot_G01650 [chloroplast] + 0.0149979 prot_P56759 [chloroplast] + 0.00568091 prot_P56760 [chloroplast] → H2O, water [chloroplast] + Adenosine 5-triphosphate [chloroplast] + 3 H+, proton [chloroplast]
   Genes: ATws_4_CG10130 and ATws_4_CG10350 and ATws_4_CG10360 and ATws_4_CG11270 and AtCg00130 and AtCg00140

344. ATPase (reversible) (ATPase_h_REV_EXP_80), EC 3.6.3.14
   H2O, water [chloroplast] + Adenosine 5-triphosphate [chloroplast] + 3 H+, proton [chloroplast] + 0.0328775 prot_G01562 [chloroplast] + 0.032 prot_G01563 [chloroplast] + 0.00481268 prot_G01593 [chloroplast] + 0.0162728 prot_G01650 [chloroplast] + 0.0149979 prot_P56759 [chloroplast] + 0.00568091 prot_P56760 [chloroplast] → Adenosine 5-diphosphate [chloroplast] + Orthophosphate [chloroplast] + 4 H+, proton [thylakoidLumen]
   Genes: ATws_4_CG10130 and ATws_4_CG10350 and ATws_4_CG10360 and ATws_4_CG11270 and AtCg00130 and AtCg00140

345. ATPase (ATPase_h_EXP_81), EC 3.6.3.14
   Adenosine 5-diphosphate [chloroplast] + Orthophosphate [chloroplast] + 4 H+, proton [thylakoidLumen] + 0.0328775 prot_G01552 [chloroplast] + 0.032 prot_G01563 [chloroplast] + 0.00481268 prot_G01593 [chloroplast] + 0.0162728 prot_G01647 [chloroplast] + 0.0149979 prot_P56759 [chloroplast] + 0.00568091 prot_P56760 [chloroplast] → H2O, water [chloroplast] + Adenosine 5-triphosphate [chloroplast] + 3 H+, proton [chloroplast]
   Genes: ATws_4_CG10120 and ATws_4_CG10350 and ATws_4_CG10360 and ATws_4_CG11280 and AtCg00130 and AtCg00140

346. ATPase (reversible) (ATPase_h_REV_EXP_81), EC 3.6.3.14
   H2O, water [chloroplast] + Adenosine 5-triphosphate [chloroplast] + 3 H+, proton [chloroplast] + 0.0328775 prot_G01552 [chloroplast] + 0.032 prot_G01563 [chloroplast] + 0.00481268 prot_G01593 [chloroplast] + 0.0162728 prot_G01647 [chloroplast] + 0.0149979 prot_P56759 [chloroplast] + 0.00568091 prot_P56760 [chloroplast] → Adenosine 5-diphosphate [chloroplast] + Orthophosphate [chloroplast] + 4 H+, proton [thylakoidLumen]
   Genes: ATws_4_CG10120 and ATws_4_CG10350 and ATws_4_CG10360 and ATws_4_CG11280 and AtCg00130 and AtCg00140

347. ATPase (ATPase_h_EXP_82), EC 3.6.3.14
   Adenosine 5-diphosphate [chloroplast] + Orthophosphate [chloroplast] + 4 H+, proton [thylakoidLumen] + 0.0328775 prot_G01562 [chloroplast] + 0.032 prot_G01563 [chloroplast] + 0.0162728 prot_G01569 [chloroplast] + 0.00481268 prot_G01593 [chloroplast] + 0.0149979 prot_P56759 [chloroplast] + 0.00568091 prot_P56760 [chloroplast] → H2O, water [chloroplast] + Adenosine 5-triphosphate [chloroplast] + 3 H+, proton [chloroplast]
   Genes: ATws_4_CG10050 and ATws_4_CG10350 and ATws_4_CG10360 and ATws_4_CG11270 and AtCg00130 and AtCg00140

348. ATPase (reversible) (ATPase_h_REV_EXP_82), EC 3.6.3.14
   H2O, water [chloroplast] + Adenosine 5-triphosphate [chloroplast] + 3 H+, proton [chloroplast] + 0.0328775 prot_G01562 [chloroplast] + 0.032 prot_G01563 [chloroplast] + 0.0162728 prot_G01569 [chloroplast] + 0.00481268 prot_G01593 [chloroplast] + 0.0149979 prot_P56759 [chloroplast] + 0.00568091 prot_P56760 [chloroplast] → Adenosine 5-diphosphate [chloroplast] + Orthophosphate [chloroplast] + 4 H+, proton [thylakoidLumen]
   Genes: ATws_4_CG10050 and ATws_4_CG10350 and ATws_4_CG10360 and ATws_4_CG11270 and AtCg00130 and AtCg00140

349. ATPase (ATPase_h_EXP_83), EC 3.6.3.14
   Adenosine 5-diphosphate [chloroplast] + Orthophosphate [chloroplast] + 4 H+, proton [thylakoidLumen] + 0.032 prot_G01563 [chloroplast] + 0.0328775 prot_G01589 [chloroplast] + 0.00481268 prot_G01593 [chloroplast] + 0.0162728 prot_G01647 [chloroplast] + 0.0149979 prot_P56759 [chloroplast] + 0.00568091 prot_P56760 [chloroplast] → H2O, water [chloroplast] + Adenosine 5-triphosphate [chloroplast] + 3 H+, proton [chloroplast]
   Genes: ATws_4_CG10040 and ATws_4_CG10350 and ATws_4_CG10360 and ATws_4_CG11280 and AtCg00130 and AtCg00140

350. ATPase (reversible) (ATPase_h_REV_EXP_83), EC 3.6.3.14
   H2O, water [chloroplast] + Adenosine 5-triphosphate [chloroplast] + 3 H+, proton [chloroplast] + 0.032 prot_G01563 [chloroplast] + 0.0328775 prot_G01589 [chloroplast] + 0.00481268 prot_G01593 [chloroplast] + 0.0162728 prot_G01647 [chloroplast] + 0.0149979 prot_P56759 [chloroplast] + 0.00568091 prot_P56760 [chloroplast] → Adenosine 5-diphosphate [chloroplast] + Orthophosphate [chloroplast] + 4 H+, proton [thylakoidLumen]
   Genes: ATws_4_CG10040 and ATws_4_CG10350 and ATws_4_CG10360 and ATws_4_CG11280 and AtCg00130 and AtCg00140

351. ATPase (ATPase_h_EXP_84), EC 3.6.3.14
   Adenosine 5-diphosphate [chloroplast] + Orthophosphate [chloroplast] + 4 H+, proton [thylakoidLumen] + 0.0328775 prot_G01550 [chloroplast] + 0.0162728 prot_G01583 [chloroplast] + 0.032 prot_G01613 [chloroplast] + 0.00481268 prot_G01653 [chloroplast] + 0.0149979 prot_P56759 [chloroplast] + 0.00568091 prot_P56760 [chloroplast] → H2O, water [chloroplast] + Adenosine 5-triphosphate [chloroplast] + 3 H+, proton [chloroplast]
   Genes: ATws_4_CG10190 and ATws_4_CG10200 and ATws_4_CG10650 and ATws_4_CG10660 and AtCg00130 and AtCg00140

352. ATPase (reversible) (ATPase_h_REV_EXP_84), EC 3.6.3.14
   H2O, water [chloroplast] + Adenosine 5-triphosphate [chloroplast] + 3 H+, proton [chloroplast] + 0.0328775 prot_G01550 [chloroplast] + 0.0162728 prot_G01583 [chloroplast] + 0.032 prot_G01613 [chloroplast] + 0.00481268 prot_G01653 [chloroplast] + 0.0149979 prot_P56759 [chloroplast] + 0.00568091 prot_P56760 [chloroplast] → Adenosine 5-diphosphate [chloroplast] + Orthophosphate [chloroplast] + 4 H+, proton [thylakoidLumen]
   Genes: ATws_4_CG10190 and ATws_4_CG10200 and ATws_4_CG10650 and ATws_4_CG10660 and AtCg00130 and AtCg00140

353. ATPase (ATPase_h_EXP_85), EC 3.6.3.14
   Adenosine 5-diphosphate [chloroplast] + Orthophosphate [chloroplast] + 4 H+, proton [thylakoidLumen] + 0.0328775 prot_G01550 [chloroplast] + 0.032 prot_G01613 [chloroplast] + 0.0162728 prot_G01650 [chloroplast] + 0.00481268 prot_G01653 [chloroplast] + 0.0149979 prot_P56759 [chloroplast] + 0.00568091 prot_P56760 [chloroplast] → H2O, water [chloroplast] + Adenosine 5-triphosphate [chloroplast] + 3 H+, proton [chloroplast]
   Genes: ATws_4_CG10130 and ATws_4_CG10190 and ATws_4_CG10650 and ATws_4_CG10660 and AtCg00130 and AtCg00140

354. ATPase (reversible) (ATPase_h_REV_EXP_85), EC 3.6.3.14
   H2O, water [chloroplast] + Adenosine 5-triphosphate [chloroplast] + 3 H+, proton [chloroplast] + 0.0328775 prot_G01550 [chloroplast] + 0.032 prot_G01613 [chloroplast] + 0.0162728 prot_G01650 [chloroplast] + 0.00481268 prot_G01653 [chloroplast] + 0.0149979 prot_P56759 [chloroplast] + 0.00568091 prot_P56760 [chloroplast] → Adenosine 5-diphosphate [chloroplast] + Orthophosphate [chloroplast] + 4 H+, proton [thylakoidLumen]
   Genes: ATws_4_CG10130 and ATws_4_CG10190 and ATws_4_CG10650 and ATws_4_CG10660 and AtCg00130 and AtCg00140

355. ATPase (ATPase_h_EXP_86), EC 3.6.3.14
   Adenosine 5-diphosphate [chloroplast] + Orthophosphate [chloroplast] + 4 H+, proton [thylakoidLumen] + 0.0328775 prot_G01552 [chloroplast] + 0.0162728 prot_G01583 [chloroplast] + 0.032 prot_G01613 [chloroplast] + 0.00481268 prot_G01653 [chloroplast] + 0.0149979 prot_P56759 [chloroplast] + 0.00568091 prot_P56760 [chloroplast] → H2O, water [chloroplast] + Adenosine 5-triphosphate [chloroplast] + 3 H+, proton [chloroplast]
   Genes: ATws_4_CG10120 and ATws_4_CG10200 and ATws_4_CG10650 and ATws_4_CG10660 and AtCg00130 and AtCg00140

356. ATPase (reversible) (ATPase_h_REV_EXP_86), EC 3.6.3.14
   H2O, water [chloroplast] + Adenosine 5-triphosphate [chloroplast] + 3 H+, proton [chloroplast] + 0.0328775 prot_G01552 [chloroplast] + 0.0162728 prot_G01583 [chloroplast] + 0.032 prot_G01613 [chloroplast] + 0.00481268 prot_G01653 [chloroplast] + 0.0149979 prot_P56759 [chloroplast] + 0.00568091 prot_P56760 [chloroplast] → Adenosine 5-diphosphate [chloroplast] + Orthophosphate [chloroplast] + 4 H+, proton [thylakoidLumen]
   Genes: ATws_4_CG10120 and ATws_4_CG10200 and ATws_4_CG10650 and ATws_4_CG10660 and AtCg00130 and AtCg00140

357. ATPase (ATPase_h_EXP_87), EC 3.6.3.14
   Adenosine 5-diphosphate [chloroplast] + Orthophosphate [chloroplast] + 4 H+, proton [thylakoidLumen] + 0.0328775 prot_G01550 [chloroplast] + 0.0162728 prot_G01583 [chloroplast] + 0.0303305 prot_G01629 [chloroplast] + 0.00481268 prot_G01653 [chloroplast] + 0.0149979 prot_P56759 [chloroplast] + 0.00568091 prot_P56760 [chloroplast] → H2O, water [chloroplast] + Adenosine 5-triphosphate [chloroplast] + 3 H+, proton [chloroplast]
   Genes: ATws_4_CG10190 and ATws_4_CG10200 and ATws_4_CG10540 and ATws_4_CG10650 and AtCg00130 and AtCg00140

358. ATPase (reversible) (ATPase_h_REV_EXP_87), EC 3.6.3.14
   H2O, water [chloroplast] + Adenosine 5-triphosphate [chloroplast] + 3 H+, proton [chloroplast] + 0.0328775 prot_G01550 [chloroplast] + 0.0162728 prot_G01583 [chloroplast] + 0.0303305 prot_G01629 [chloroplast] + 0.00481268 prot_G01653 [chloroplast] + 0.0149979 prot_P56759 [chloroplast] + 0.00568091 prot_P56760 [chloroplast] → Adenosine 5-diphosphate [chloroplast] + Orthophosphate [chloroplast] + 4 H+, proton [thylakoidLumen]
   Genes: ATws_4_CG10190 and ATws_4_CG10200 and ATws_4_CG10540 and ATws_4_CG10650 and AtCg00130 and AtCg00140

359. ATPase (ATPase_h_EXP_88), EC 3.6.3.14
   Adenosine 5-diphosphate [chloroplast] + Orthophosphate [chloroplast] + 4 H+, proton [thylakoidLumen] + 0.0328775 prot_G01552 [chloroplast] + 0.032 prot_G01613 [chloroplast] + 0.0162728 prot_G01650 [chloroplast] + 0.00481268 prot_G01653 [chloroplast] + 0.0149979 prot_P56759 [chloroplast] + 0.00568091 prot_P56760 [chloroplast] → H2O, water [chloroplast] + Adenosine 5-triphosphate [chloroplast] + 3 H+, proton [chloroplast]
   Genes: ATws_4_CG10120 and ATws_4_CG10130 and ATws_4_CG10650 and ATws_4_CG10660 and AtCg00130 and AtCg00140

360. ATPase (reversible) (ATPase_h_REV_EXP_88), EC 3.6.3.14
   H2O, water [chloroplast] + Adenosine 5-triphosphate [chloroplast] + 3 H+, proton [chloroplast] + 0.0328775 prot_G01552 [chloroplast] + 0.032 prot_G01613 [chloroplast] + 0.0162728 prot_G01650 [chloroplast] + 0.00481268 prot_G01653 [chloroplast] + 0.0149979 prot_P56759 [chloroplast] + 0.00568091 prot_P56760 [chloroplast] → Adenosine 5-diphosphate [chloroplast] + Orthophosphate [chloroplast] + 4 H+, proton [thylakoidLumen]
   Genes: ATws_4_CG10120 and ATws_4_CG10130 and ATws_4_CG10650 and ATws_4_CG10660 and AtCg00130 and AtCg00140

361. ATPase (ATPase_h_EXP_89), EC 3.6.3.14
   Adenosine 5-diphosphate [chloroplast] + Orthophosphate [chloroplast] + 4 H+, proton [thylakoidLumen] + 0.0328775 prot_G01550 [chloroplast] + 0.0162728 prot_G01569 [chloroplast] + 0.032 prot_G01613 [chloroplast] + 0.00481268 prot_G01653 [chloroplast] + 0.0149979 prot_P56759 [chloroplast] + 0.00568091 prot_P56760 [chloroplast] → H2O, water [chloroplast] + Adenosine 5-triphosphate [chloroplast] + 3 H+, proton [chloroplast]
   Genes: ATws_4_CG10050 and ATws_4_CG10190 and ATws_4_CG10650 and ATws_4_CG10660 and AtCg00130 and AtCg00140

362. ATPase (reversible) (ATPase_h_REV_EXP_89), EC 3.6.3.14
   H2O, water [chloroplast] + Adenosine 5-triphosphate [chloroplast] + 3 H+, proton [chloroplast] + 0.0328775 prot_G01550 [chloroplast] + 0.0162728 prot_G01569 [chloroplast] + 0.032 prot_G01613 [chloroplast] + 0.00481268 prot_G01653 [chloroplast] + 0.0149979 prot_P56759 [chloroplast] + 0.00568091 prot_P56760 [chloroplast] → Adenosine 5-diphosphate [chloroplast] + Orthophosphate [chloroplast] + 4 H+, proton [thylakoidLumen]
   Genes: ATws_4_CG10050 and ATws_4_CG10190 and ATws_4_CG10650 and ATws_4_CG10660 and AtCg00130 and AtCg00140

363. ATPase (ATPase_h_EXP_9), EC 3.6.3.14
   Adenosine 5-diphosphate [chloroplast] + Orthophosphate [chloroplast] + 4 H+, proton [thylakoidLumen] + 0.0328775 prot_G01562 [chloroplast] + 0.032 prot_G01563 [chloroplast] + 0.0162728 prot_G01647 [chloroplast] + 0.00481268 prot_G01673 [chloroplast] + 0.0149979 prot_P56759 [chloroplast] + 0.00568091 prot_P56760 [chloroplast] → H2O, water [chloroplast] + Adenosine 5-triphosphate [chloroplast] + 3 H+, proton [chloroplast]
   Genes: ATws_4_CG10360 and ATws_4_CG10460 and ATws_4_CG11270 and ATws_4_CG11280 and AtCg00130 and AtCg00140

364. ATPase (reversible) (ATPase_h_REV_EXP_9), EC 3.6.3.14
   H2O, water [chloroplast] + Adenosine 5-triphosphate [chloroplast] + 3 H+, proton [chloroplast] + 0.0328775 prot_G01562 [chloroplast] + 0.032 prot_G01563 [chloroplast] + 0.0162728 prot_G01647 [chloroplast] + 0.00481268 prot_G01673 [chloroplast] + 0.0149979 prot_P56759 [chloroplast] + 0.00568091 prot_P56760 [chloroplast] → Adenosine 5-diphosphate [chloroplast] + Orthophosphate [chloroplast] + 4 H+, proton [thylakoidLumen]
   Genes: ATws_4_CG10360 and ATws_4_CG10460 and ATws_4_CG11270 and ATws_4_CG11280 and AtCg00130 and AtCg00140

365. ATPase (ATPase_h_EXP_90), EC 3.6.3.14
   Adenosine 5-diphosphate [chloroplast] + Orthophosphate [chloroplast] + 4 H+, proton [thylakoidLumen] + 0.0162728 prot_G01583 [chloroplast] + 0.0328775 prot_G01589 [chloroplast] + 0.032 prot_G01613 [chloroplast] + 0.00481268 prot_G01653 [chloroplast] + 0.0149979 prot_P56759 [chloroplast] + 0.00568091 prot_P56760 [chloroplast] → H2O, water [chloroplast] + Adenosine 5-triphosphate [chloroplast] + 3 H+, proton [chloroplast]
   Genes: ATws_4_CG10040 and ATws_4_CG10200 and ATws_4_CG10650 and ATws_4_CG10660 and AtCg00130 and AtCg00140

366. ATPase (reversible) (ATPase_h_REV_EXP_90), EC 3.6.3.14
   H2O, water [chloroplast] + Adenosine 5-triphosphate [chloroplast] + 3 H+, proton [chloroplast] + 0.0162728 prot_G01583 [chloroplast] + 0.0328775 prot_G01589 [chloroplast] + 0.032 prot_G01613 [chloroplast] + 0.00481268 prot_G01653 [chloroplast] + 0.0149979 prot_P56759 [chloroplast] + 0.00568091 prot_P56760 [chloroplast] → Adenosine 5-diphosphate [chloroplast] + Orthophosphate [chloroplast] + 4 H+, proton [thylakoidLumen]
   Genes: ATws_4_CG10040 and ATws_4_CG10200 and ATws_4_CG10650 and ATws_4_CG10660 and AtCg00130 and AtCg00140

367. ATPase (ATPase_h_EXP_91), EC 3.6.3.14
   Adenosine 5-diphosphate [chloroplast] + Orthophosphate [chloroplast] + 4 H+, proton [thylakoidLumen] + 0.0328775 prot_G01550 [chloroplast] + 0.0162728 prot_G01583 [chloroplast] + 0.032 prot_G01648 [chloroplast] + 0.00481268 prot_G01653 [chloroplast] + 0.0149979 prot_P56759 [chloroplast] + 0.00568091 prot_P56760 [chloroplast] → H2O, water [chloroplast] + Adenosine 5-triphosphate [chloroplast] + 3 H+, proton [chloroplast]
   Genes: ATws_4_CG10190 and ATws_4_CG10200 and ATws_4_CG10470 and ATws_4_CG10650 and AtCg00130 and AtCg00140

368. ATPase (reversible) (ATPase_h_REV_EXP_91), EC 3.6.3.14
   H2O, water [chloroplast] + Adenosine 5-triphosphate [chloroplast] + 3 H+, proton [chloroplast] + 0.0328775 prot_G01550 [chloroplast] + 0.0162728 prot_G01583 [chloroplast] + 0.032 prot_G01648 [chloroplast] + 0.00481268 prot_G01653 [chloroplast] + 0.0149979 prot_P56759 [chloroplast] + 0.00568091 prot_P56760 [chloroplast] → Adenosine 5-diphosphate [chloroplast] + Orthophosphate [chloroplast] + 4 H+, proton [thylakoidLumen]
   Genes: ATws_4_CG10190 and ATws_4_CG10200 and ATws_4_CG10470 and ATws_4_CG10650 and AtCg00130 and AtCg00140

369. ATPase (ATPase_h_EXP_92), EC 3.6.3.14
   Adenosine 5-diphosphate [chloroplast] + Orthophosphate [chloroplast] + 4 H+, proton [thylakoidLumen] + 0.0328775 prot_G01550 [chloroplast] + 0.0162728 prot_G01583 [chloroplast] + 0.032 prot_G01613 [chloroplast] + 0.00481268 prot_G01673 [chloroplast] + 0.0149979 prot_P56759 [chloroplast] + 0.00568091 prot_P56760 [chloroplast] → H2O, water [chloroplast] + Adenosine 5-triphosphate [chloroplast] + 3 H+, proton [chloroplast]
   Genes: ATws_4_CG10190 and ATws_4_CG10200 and ATws_4_CG10460 and ATws_4_CG10660 and AtCg00130 and AtCg00140

370. ATPase (reversible) (ATPase_h_REV_EXP_92), EC 3.6.3.14
   H2O, water [chloroplast] + Adenosine 5-triphosphate [chloroplast] + 3 H+, proton [chloroplast] + 0.0328775 prot_G01550 [chloroplast] + 0.0162728 prot_G01583 [chloroplast] + 0.032 prot_G01613 [chloroplast] + 0.00481268 prot_G01673 [chloroplast] + 0.0149979 prot_P56759 [chloroplast] + 0.00568091 prot_P56760 [chloroplast] → Adenosine 5-diphosphate [chloroplast] + Orthophosphate [chloroplast] + 4 H+, proton [thylakoidLumen]
   Genes: ATws_4_CG10190 and ATws_4_CG10200 and ATws_4_CG10460 and ATws_4_CG10660 and AtCg00130 and AtCg00140

371. ATPase (ATPase_h_EXP_93), EC 3.6.3.14
   Adenosine 5-diphosphate [chloroplast] + Orthophosphate [chloroplast] + 4 H+, proton [thylakoidLumen] + 0.0328775 prot_G01550 [chloroplast] + 0.0303305 prot_G01629 [chloroplast] + 0.0162728 prot_G01650 [chloroplast] + 0.00481268 prot_G01653 [chloroplast] + 0.0149979 prot_P56759 [chloroplast] + 0.00568091 prot_P56760 [chloroplast] → H2O, water [chloroplast] + Adenosine 5-triphosphate [chloroplast] + 3 H+, proton [chloroplast]
   Genes: ATws_4_CG10130 and ATws_4_CG10190 and ATws_4_CG10540 and ATws_4_CG10650 and AtCg00130 and AtCg00140

372. ATPase (reversible) (ATPase_h_REV_EXP_93), EC 3.6.3.14
   H2O, water [chloroplast] + Adenosine 5-triphosphate [chloroplast] + 3 H+, proton [chloroplast] + 0.0328775 prot_G01550 [chloroplast] + 0.0303305 prot_G01629 [chloroplast] + 0.0162728 prot_G01650 [chloroplast] + 0.00481268 prot_G01653 [chloroplast] + 0.0149979 prot_P56759 [chloroplast] + 0.00568091 prot_P56760 [chloroplast] → Adenosine 5-diphosphate [chloroplast] + Orthophosphate [chloroplast] + 4 H+, proton [thylakoidLumen]
   Genes: ATws_4_CG10130 and ATws_4_CG10190 and ATws_4_CG10540 and ATws_4_CG10650 and AtCg00130 and AtCg00140

373. ATPase (ATPase_h_EXP_94), EC 3.6.3.14
   Adenosine 5-diphosphate [chloroplast] + Orthophosphate [chloroplast] + 4 H+, proton [thylakoidLumen] + 0.0328775 prot_G01552 [chloroplast] + 0.0162728 prot_G01583 [chloroplast] + 0.0303305 prot_G01629 [chloroplast] + 0.00481268 prot_G01653 [chloroplast] + 0.0149979 prot_P56759 [chloroplast] + 0.00568091 prot_P56760 [chloroplast] → H2O, water [chloroplast] + Adenosine 5-triphosphate [chloroplast] + 3 H+, proton [chloroplast]
   Genes: ATws_4_CG10120 and ATws_4_CG10200 and ATws_4_CG10540 and ATws_4_CG10650 and AtCg00130 and AtCg00140

374. ATPase (reversible) (ATPase_h_REV_EXP_94), EC 3.6.3.14
   H2O, water [chloroplast] + Adenosine 5-triphosphate [chloroplast] + 3 H+, proton [chloroplast] + 0.0328775 prot_G01552 [chloroplast] + 0.0162728 prot_G01583 [chloroplast] + 0.0303305 prot_G01629 [chloroplast] + 0.00481268 prot_G01653 [chloroplast] + 0.0149979 prot_P56759 [chloroplast] + 0.00568091 prot_P56760 [chloroplast] → Adenosine 5-diphosphate [chloroplast] + Orthophosphate [chloroplast] + 4 H+, proton [thylakoidLumen]
   Genes: ATws_4_CG10120 and ATws_4_CG10200 and ATws_4_CG10540 and ATws_4_CG10650 and AtCg00130 and AtCg00140

375. ATPase (ATPase_h_EXP_95), EC 3.6.3.14
   Adenosine 5-diphosphate [chloroplast] + Orthophosphate [chloroplast] + 4 H+, proton [thylakoidLumen] + 0.0328775 prot_G01552 [chloroplast] + 0.0162728 prot_G01569 [chloroplast] + 0.032 prot_G01613 [chloroplast] + 0.00481268 prot_G01653 [chloroplast] + 0.0149979 prot_P56759 [chloroplast] + 0.00568091 prot_P56760 [chloroplast] → H2O, water [chloroplast] + Adenosine 5-triphosphate [chloroplast] + 3 H+, proton [chloroplast]
   Genes: ATws_4_CG10050 and ATws_4_CG10120 and ATws_4_CG10650 and ATws_4_CG10660 and AtCg00130 and AtCg00140

376. ATPase (reversible) (ATPase_h_REV_EXP_95), EC 3.6.3.14
   H2O, water [chloroplast] + Adenosine 5-triphosphate [chloroplast] + 3 H+, proton [chloroplast] + 0.0328775 prot_G01552 [chloroplast] + 0.0162728 prot_G01569 [chloroplast] + 0.032 prot_G01613 [chloroplast] + 0.00481268 prot_G01653 [chloroplast] + 0.0149979 prot_P56759 [chloroplast] + 0.00568091 prot_P56760 [chloroplast] → Adenosine 5-diphosphate [chloroplast] + Orthophosphate [chloroplast] + 4 H+, proton [thylakoidLumen]
   Genes: ATws_4_CG10050 and ATws_4_CG10120 and ATws_4_CG10650 and ATws_4_CG10660 and AtCg00130 and AtCg00140

377. ATPase (ATPase_h_EXP_96), EC 3.6.3.14
   Adenosine 5-diphosphate [chloroplast] + Orthophosphate [chloroplast] + 4 H+, proton [thylakoidLumen] + 0.0328775 prot_G01589 [chloroplast] + 0.032 prot_G01613 [chloroplast] + 0.0162728 prot_G01650 [chloroplast] + 0.00481268 prot_G01653 [chloroplast] + 0.0149979 prot_P56759 [chloroplast] + 0.00568091 prot_P56760 [chloroplast] → H2O, water [chloroplast] + Adenosine 5-triphosphate [chloroplast] + 3 H+, proton [chloroplast]
   Genes: ATws_4_CG10040 and ATws_4_CG10130 and ATws_4_CG10650 and ATws_4_CG10660 and AtCg00130 and AtCg00140

378. ATPase (reversible) (ATPase_h_REV_EXP_96), EC 3.6.3.14
   H2O, water [chloroplast] + Adenosine 5-triphosphate [chloroplast] + 3 H+, proton [chloroplast] + 0.0328775 prot_G01589 [chloroplast] + 0.032 prot_G01613 [chloroplast] + 0.0162728 prot_G01650 [chloroplast] + 0.00481268 prot_G01653 [chloroplast] + 0.0149979 prot_P56759 [chloroplast] + 0.00568091 prot_P56760 [chloroplast] → Adenosine 5-diphosphate [chloroplast] + Orthophosphate [chloroplast] + 4 H+, proton [thylakoidLumen]
   Genes: ATws_4_CG10040 and ATws_4_CG10130 and ATws_4_CG10650 and ATws_4_CG10660 and AtCg00130 and AtCg00140